A KEGG organism pathway
Organism: Bdellovibrio bacteriovorus HD100 (Prokaryotes > Bacteria > Bdellovibrionota > Bdellovibrio)
Genes are placed on KEGG's reference pathway by orthology. The organism may not use every step.

Reactions:
L-Tyrosine <=> 3-(4-Hydroxyphenyl)pyruvate. L-Tyrosine + 2-Oxoglutarate <=> 3-(4-Hydroxyphenyl)pyruvate + L-Glutamate (R00734, EC 2.6.1.1, 2.6.1.9). Catalysed by aspartate aminotransferase: aspC (Bd0624); histidinol-phosphate aminotransferase: hisC (Bd1061).

The pathway described above: Novobiocin biosynthesis - Bdellovibrio bacteriovorus HD100
KEGG pathway bba00401
Class: Metabolism > Biosynthesis of other secondary metabolites
